One subsystem of MAG001 (azddzasw/eletromics_project_data), a genome-scale metabolic model of an organism or community that the file does not name: 5 reactions and 6 genes.
The model file names no subsystems; reactions are grouped by the subsystem or pathway that their identifiers have in BiGG, VMH, KEGG or MetaCyc, so a group may be only a fragment of its pathway.

reaction | equation | compartment | EC | gene rule | PMID
ATP:D-mannose 6-phosphotransferase | ATP + D-Mannose → ADP + H+ + D-mannose-6-phosphate | cytosol | 2.7.1.1, 2.7.1.7 | MAG001_18_7 | -
D-Mannose 6-phosphate 1,6-phosphomutase | D-mannose-6-phosphate ⇌ D-Mannose1-phosphate | cytosol | 5.4.2.8 | MAG001_4_43 or MAG001_14_51 | -
GTP:alpha-D-mannose-1-phosphate guanylyltransferase | GTP + D-Mannose1-phosphate → PPi + GDP-mannose | cytosol | 2.7.7.13 | MAG001_4_41 | -
GDP:D-mannose-1-phosphate guanylyltransferase | GDP + D-Mannose1-phosphate → Phosphate + GDP-mannose | cytosol | 2.7.7.22 | MAG001_4_41 | -
D-Fructose 1-phosphate D-glyceraldehyde-3-phosphate-lyase | D-fructose-1-phosphate ⇌ Glycerone-phosphate + D-Glyceraldehyde | cytosol | 4.1.2.13 | MAG001_1_15 or MAG001_5_195 | -

Genes: MAG001_4_41, MAG001_18_7, MAG001_1_15, MAG001_5_195, MAG001_4_43, MAG001_14_51

Subsystem: Fructose and mannose metabolism